AGORA2 Lactobacillus acidophilus La 14: Heme synthesis
Organism: Lactobacillus acidophilus La 14
6 reactions.
Reactions are grouped by the subsystem they have in other AGORA2 strains.

- Fe2+ + Protoporphyrin → 2 H+ + Protoheme in the cytoplasm. Ferrochelatase, Cytosol, no gene assigned. MetaNetX MNXR70157.
- L-Glutamate 1-semialdehyde ⇌ 5-Amino-4-oxopentanoate in the cytoplasm. glutamate-1-semialdehyde aminotransferase (EC 5.4.3.8), no gene assigned. MetaNetX MNXR2422.
- 2 5-Amino-4-oxopentanoate → 2 H2O + H+ + Porphobilinogen in the cytoplasm. Porphobilinogen Synthase (EC 4.2.1.24), no gene assigned. Rhea 24067; KEGG R00036; MetaNetX MNXR103095.
- H2O + 4 Porphobilinogen → Hydroxymethylbilane + 4 Ammonium in the cytoplasm. Hydroxymethylbilane Synthase (EC 2.5.1.61, 4.3.1.8), no gene assigned. Rhea 13188; KEGG R00084; MetaNetX MNXR100658.
- Hydroxymethylbilane → H2O + Uroporphyrinogen III in the cytoplasm. Uroporphyrinogen-Iii Synthase (EC 4.2.1.75), no gene assigned. KEGG R03165; MetaNetX MNXR105139.
- 4 H+ + Uroporphyrinogen III → 4 CO2 + Coproporphyrinogen III in the cytoplasm. Uroporphyrinogen Decarboxylase (Uroporphyrinogen Iii) (EC 4.1.1.37), no gene assigned. KEGG R03197; MetaNetX MNXR105140.